Thiamine metabolism in Streptococcus sanguinis SK408
Subsystem of AGORA2 Streptococcus sanguinis SK408, a genome-scale metabolic model of Streptococcus sanguinis SK408, version 2.01. It holds 6 reactions and 10 genes.

reaction | equation | compartment | EC | gene rule | PMID
PMPK: phosphomethylpyrimidine kinase | 4-Amino-2-methyl-5-phosphomethylpyrimidine + ATP -> 2-Methyl-4-amino-5-hydroxymethylpyrimidine diphosphate + ADP | cytosol | 2.7.4.7 | 888818.3.1849_18.peg | -
THMTP: Thiamine-Triphosphatase | Water + thiamine(1+) triphosphate(4-) -> proton + hydrogenphosphate + Thiamine diphosphate | cytosol | 3.6.1.28 | WP_002917049.1 | -
THZPSN: thiazole phosphate synthesis | ATP + L-cysteine + 1-deoxy-D-xylulose 5-phosphate + L-tyrosine -> 4-Hydroxy-benzyl alcohol + 4-Methyl-5-(2-phosphoethyl)-thiazole + L-alanine + AMP + Carbon dioxide + Water + proton + Diphosphate | cytosol | - | unknown genes and (WP_002900306.1 or HMPREF9391_RS08585 or WP_002917693.1) and unknown genes | -
TMDPK: Thiamin Pyrophosphokinase (Ec 2.7.6.2) | ATP + Thiamin -> AMP + proton + Thiamine diphosphate | cytosol | 2.7.6.2 | HMPREF9391_RS03955 | -
TMN: thiaminase | Water + Thiamin -> 4-Amino-5-hydroxymethyl-2-methylpyrimidine + 4-Methyl-5-(2-hydroxyethyl)-thiazole + proton | cytosol | 3.5.99.2 | HMPREF9391_RS06145 or WP_002917509.1 | -
TMPK: thiamine-phosphate kinase | ATP + Thiamin monophosphate -> ADP + Thiamine diphosphate | cytosol | 2.7.4.16 | DQM63_RS09890 [WP_002914415.1] or HMPREF9391_RS01115 | -

Genes: 888818.3.1849_18.peg, WP_002917049.1, WP_002900306.1, HMPREF9391_RS08585, WP_002917693.1, HMPREF9391_RS03955, HMPREF9391_RS06145, WP_002917509.1, DQM63_RS09890, HMPREF9391_RS01115